One subsystem of Lactobacillus rhamnosus K32 (Tjmoutinho/Lactobacillus), a genome-scale metabolic model of Lacticaseibacillus rhamnosus: 10 reactions and 10 genes.
The model file names no subsystems; reactions are grouped by the subsystem or pathway that their identifiers have in BiGG, VMH, KEGG or MetaCyc, so a group may be only a fragment of its pathway.

reaction | equation | compartment | EC | gene rule | PMID
N-Ribosylnicotinamide:orthophosphate ribosyltransferase | Phosphate + N-Ribosylnicotinamide <=> H+ + Nicotinamide + Ribose 1-phosphate | cytosol | 2.4.2.1 | 1300223_._3_._peg_._2802 or 1300223_._3_._peg_._761 | -
Nicotinamide amidohydrolase | H2O + Nicotinamide => NH3 + Niacin | cytosol | 3.5.1.19, 3.5.1.4 | 1300223_._3_._peg_._913 | -
Nicotinate D-ribonucleoside:orthophosphate ribosyltransferase | Phosphate + Nicotinate D-ribonucleoside <=> H+ + Niacin + Ribose 1-phosphate | cytosol | 2.4.2.1 | 1300223_._3_._peg_._2802 or 1300223_._3_._peg_._761 | -
Nicotinate D-ribonucleotide:diphosphate phosphoribosyltransferase | PPi + Nicotinate ribonucleotide <=> PRPP + Niacin | cytosol | 2.4.2.11 | 1300223_._3_._peg_._1660 or 1300223_._3_._peg_._912 | -
Nicotinate-nucleotide:pyrophosphate phosphoribosyltransferase (carboxylating) | H+ + PRPP + Quinolinate => CO2 + PPi + Nicotinate ribonucleotide | cytosol | 2.4.2.19 | 1300223_._3_._peg_._1245 | -
ATP:nicotinamide-nucleotide adenylyltransferase | ATP + Nicotinate ribonucleotide <=> PPi + Deamido-NAD | cytosol | 2.7.7.1, 2.7.7.18 | 1300223_._3_._peg_._418 or 1300223_._3_._peg_._418 | -
deamido-NAD+:ammonia ligase (AMP-forming) | ATP + NH3 + Deamido-NAD => NAD + PPi + AMP + 2 H+ | cytosol | 6.3.1.5, 6.3.5.1 | 1300223_._3_._peg_._1658 | -
ATP:N-ribosylnicotinamide 5'-phosphotransferase | ATP + N-Ribosylnicotinamide <=> ADP + H+ + Nicotinamide ribonucleotide | cytosol | 2.7.1.22 | 1300223_._3_._peg_._295 | -
ATP:nicotinamide-nucleotide adenylyltransferase | ATP + Nicotinamide ribonucleotide <=> NAD + PPi | cytosol | 2.7.7.1, 2.7.7.18 | 1300223_._3_._peg_._418 | -
ATP:NAD+ 2'-phosphotransferase | ATP + NAD <=> NADP + ADP + H+ | cytosol | 2.7.1.23 | 1300223_._3_._peg_._1749 | -

Subsystem: Nicotinate and nicotinamide metabolism